tRNA charging in an organism or community that the file does not name
Subsystem of iRS605_fixed (opencobra/m_model_collection), a genome-scale metabolic model of an organism or community that the file does not name. It holds 19 reactions.
The model file names no subsystems; reactions are grouped by the subsystem or pathway that their identifiers have in BiGG, VMH, KEGG or MetaCyc, so a group may be only a fragment of its pathway.

1. Alanyl-tRNA synthetase (ALATRS), EC 6.1.1.7
   ATP + tRNA(Ala) + L-Alanine → L-Alanyl-tRNA(Ala) + AMP + Diphosphate  (cytosol)

2. Arginyl-tRNA synthetase (ARGTRS), EC 6.1.1.19
   ATP + L-Arginine + tRNA(Arg) → L-Arginyl-tRNA(Arg) + AMP + Diphosphate  (cytosol)

3. Aspartyl-tRNA synthetase (ASPTRS), EC 6.1.1.12, 6.1.1.23
   ATP + tRNA(Asp) + L-Aspartate → AMP + L-Aspartyl-tRNA(Asp) + Diphosphate  (cytosol)

4. Cysteinyl-tRNA synthetase (CYSTRS), EC 6.1.1.15, 6.1.1.16
   ATP + L-Cysteine + tRNA(Cys) → AMP + Diphosphate + L-Cysteinyl-tRNA(Cys)  (cytosol)

5. Glutaminyl-tRNA synthetase (GLNTRS), EC 6.1.1.18
   ATP + L-Glutamine + tRNA(Gln) → AMP + Diphosphate + L-Glutaminyl-tRNA(Gln)  (cytosol)

6. Glycyl-tRNA synthetase (GLYTRS), EC 6.1.1.14
   ATP + Glycine + tRNA(Gly) → AMP + Diphosphate + Glycyl-tRNA(Gly)  (cytosol)

7. Histidyl-tRNA synthetase (HISTRS), EC 6.1.1.21
   ATP + L-Histidine + tRNA(His) → AMP + Diphosphate + L-Histidyl-tRNA(His)  (cytosol)

8. Isoleucyl-tRNA synthetase (ILETRS), EC 6.1.1.5
   ATP + tRNA(Ile) + L-Isoleucine → AMP + L-Isoleucyl-tRNA(Ile) + Diphosphate  (cytosol)

9. Leucyl-tRNA synthetase (LEUTRS), EC 6.1.1.4
   tRNA(Leu) + ATP + L-Leucine → AMP + L-Leucyl-tRNA(Leu) + Diphosphate  (cytosol)

10. Lysyl-tRNA synthetase (LYSTRS), EC 6.1.1.6
   ATP + L-Lysine + tRNA(Lys) → L-Lysine-tRNA (Lys) + AMP + Diphosphate  (cytosol)

11. Methionyl-tRNA synthetase (METTRS), EC 6.1.1.10
   ATP + L-Methionine + tRNA(Met) → AMP + Diphosphate + L-Methionyl-tRNA (Met)  (cytosol)

12. Methionyl-tRNA formyltransferase (FMETTRS), EC 2.1.2.9
   10-Formyltetrahydrofolate + L-Methionyl-tRNA (Met) → N-Formylmethionyl-tRNA + 5,6,7,8-Tetrahydrofolate  (cytosol)

13. Phenylalanyl-tRNA synthetase (PHETRS), EC 6.1.1.20
   ATP + L-Phenylalanine + tRNA(Phe) → AMP + Diphosphate + L-Phenylalanyl-tRNA(Phe)  (cytosol)

14. Prolyl-tRNA synthetase (PROTRS), EC 6.1.1.15
   ATP + tRNA(Pro) + L-Proline → AMP + L-Prolyl-tRNA(Pro) + Diphosphate  (cytosol)

15. Seryl-tRNA synthetase (SERTRS), EC 6.1.1.11
   ATP + tRNA(Ser) + L-Serine → AMP + L-Seryl-tRNA(Ser) + Diphosphate  (cytosol)

16. Threonyl-tRNA synthetase (THRTRS), EC 6.1.1.3
   ATP + tRNA(Thr) + L-Threonine → AMP + L-Threonyl-tRNA(Thr) + Diphosphate  (cytosol)

17. Tryptophanyl-tRNA synthetase (TRPTRS), EC 6.1.1.2
   L-Tryptophan + ATP + tRNA(Trp) → AMP + Diphosphate + L-Tryptophanyl-tRNA(Trp)  (cytosol)

18. Tyrosyl-tRNA synthetase (TYRTRS), EC 6.1.1.1
   ATP + L-Tyrosine + tRNA(Tyr) → AMP + Diphosphate + L-Tyrosyl-tRNA(Tyr)  (cytosol)

19. Valyl-tRNA synthetase (VALTRS), EC 6.1.1.9
   ATP + L-Valine + tRNA(Val) → AMP + Diphosphate + L-Valyl-tRNA(Val)  (cytosol)